879307.3 (emmamglass/bacterialvaginosis_interactions): Purine metabolism
Organism: Gardnerella vaginalis 315-A
60 reactions and 53 genes.
The model file names no subsystems; reactions are grouped by the subsystem or pathway that their identifiers have in BiGG, VMH, KEGG or MetaCyc, so a group may be only a fragment of its pathway.
The model names genes by KEGG entries, such as hadh:FRZ61_49710. These are probably homologs, not this organism's own genes.

1. 2'-Deoxyinosine-5'-triphosphate pyrophosphohydrolase (rxn02518_c), EC 3.6.1.-, 3.6.1.19
   H2O + dITP → dIMP + PPi + 2 H+  (cytosol)
   Genes: hadh:FRZ61_49710 or cst:CLOST_0588 or gvh:HMPREF9231_1158

2. GTP diphosphohydrolase (diphosphate-forming) (rxn33568_c), EC 3.6.1.19, 3.6.1.8
   GTP + H2O → GMP + PPi + 2 H+  (cytosol)
   Genes: hadh:FRZ61_49710 or cst:CLOST_0588 or gvh:HMPREF9231_1158

3. Guanylate Kinase (rxn32176_c), EC 2.7.4.8
   ATP + H+ + GMP ⇌ ADP + GDP  (cytosol)
   Genes: gvg:HMPREF0421_20760

4. 5'-AMP nucleotidase (rxn30908_c), EC 3.1.3.5
   H2O + GMP ⇌ Phosphate + Guanosine  (cytosol)
   Genes: bih:BIP78_1623

5. Guanosine ribohydrolase (rxn15229_c), EC 3.2.2.1
   Guanosine + H2O ⇌ Guanine + beta-D-Ribofuranose  (cytosol)
   Genes: tta:Theth_1215 or gvh:HMPREF9231_1032 or gvg:HMPREF0421_21146

6. Diphosphate 5-Phospho-Alpha-D-Ribosyltransferase (rxn32386_c), EC 2.4.2.22, 2.4.2.7, 2.4.2.8
   Guanine + PRPP → PPi + H+ + GMP  (cytosol)
   Genes: gvg:HMPREF0421_20854 or gvh:HMPREF9231_0433 or gvg:HMPREF0421_20441 or syf:Synpcc7942_2454

7. Inosinase (rxn37600_c), EC 3.2.2.1, 3.2.2.2
   Inosine + H2O ⇌ HYXN + beta-D-Ribofuranose  (cytosol)
   Genes: tta:Theth_1215 or gvh:HMPREF9231_1032 or gvg:HMPREF0421_21146

8. Hypoxanthine Phosphoribosyltransferase (rxn32969_c), EC 2.4.2.8
   PRPP + HYXN → PPi + H+ + IMP  (cytosol)
   Genes: gvg:HMPREF0421_20441

9. IMP dehydrogenase (rxn27944_c), EC 1.1.1.205
   H2O + NAD + IMP ⇌ NADH + H+ + XMP  (cytosol)
   Genes: gvg:HMPREF0421_20803 or gvg:HMPREF0421_20943

10. Gmp Synthetase (rxn27919_c), EC 6.3.4.1, 6.3.5.2
   ATP + NH3 + XMP → PPi + AMP + 3 H+ + GMP  (cytosol)
   Genes: gvh:HMPREF9231_0973

11. GMP synthase (rxn38134_c), EC 6.3.5.2
   H2O + ATP + L-Glutamine + XMP → PPi + AMP + L-Glutamate + 3 H+ + GMP  (cytosol)
   Genes: gvh:HMPREF9231_0973

12. Xanthosine 5'-Phosphate Phosphohydrolase (rxn33762_c), EC 3.1.3.5
   H2O + XMP → Phosphate + Xanthosine  (cytosol)
   Genes: bih:BIP78_1623

13. RXN0-363 (rxn32246_c), EC 3.2.2.1, 3.2.2.8
   Xanthosine + H2O ⇌ XAN + D-Ribose  (cytosol)
   Genes: tta:Theth_1215 or gvh:HMPREF9231_1032 or gvg:HMPREF0421_21146

14. Xmp:Pyrophosphate Phosphoribosyltransferase (rxn33365_c), EC 2.4.2.22, 2.4.2.8
   PRPP + XAN → PPi + H+ + XMP  (cytosol)
   Genes: gvh:HMPREF9231_0433 or gvg:HMPREF0421_20441

15. ADENYLOSUCCINATE-SYNTHASE-RXN (rxn27686_c), EC 6.3.4.4
   GTP + L-Aspartate + IMP → Adenylosuccinate + Phosphate + GDP + 2 H+  (cytosol)
   Genes: gvg:HMPREF0421_20055

16. 6-N-(1,2-dicarboxyethyl)AMP AMP-lyase (rxn27708_c), EC 4.3.2.2
   Adenylosuccinate ⇌ AMP + Fumarate  (cytosol)
   Genes: gvh:HMPREF9231_0908

17. 6-N-(1,2-Dicarboxyethyl)Amp Amp-Lyase (rxn35698_c), EC 4.3.2.2
   SAICAR ⇌ Fumarate + AICAR  (cytosol)
   Genes: gvh:HMPREF9231_0908

18. 10-Formyltetrahydrofolate:5'-phosphoribosyl-5-amino-4- (rxn27692_c), EC 2.1.2.3
   10-Formyltetrahydrofolate + AICAR ⇌ FAICAR + Tetrahydrofolate  (cytosol)
   Genes: gvh:HMPREF9231_0718

19. Phosphoribosylglycinamide Formyltransferase (rxn32750_c), EC 2.1.2.2
   10-Formyltetrahydrofolate + GAR ⇌ H+ + Tetrahydrofolate + N-Formyl-GAR  (cytosol)
   Genes: gvh:HMPREF9231_0696

20. Phosphoribosylformylglycinamidine Synthase (rxn32174_c), EC 6.3.5.3
   H2O + ATP + L-Glutamine + N-Formyl-GAR → ADP + Phosphate + L-Glutamate + H+ + 5'-Phosphoribosylformylglycinamidine  (cytosol)
   Genes: gvh:HMPREF9231_0694

21. Phosphoribosylformylglycinamidine Cyclo-Ligase (rxn32851_c), EC 6.3.3.1
   5'-Phosphoribosylformylglycinamidine + ATP ⇌ AIR + ADP + Phosphate + H+  (cytosol)
   Genes: ruk:A4V00_16220 or clt:CM240_2724 or gvh:HMPREF9231_0692 or erm:EYR00_11420

22. 5-Amino-1-(5-Phospho-D-Ribosyl)Imidazole:Carbon-Dioxide Ligase (Adp-Forming) (rxn05114_c), EC 6.3.4.18
   ATP + H2CO3 + AIR → 5-phosphoribosyl-5-carboxyaminoimidazole + ADP + Phosphate + 2 H+  (cytosol)
   Genes: gvg:HMPREF0421_20882

23. IMP 1,2-hydrolase (decyclizing) (rxn30710_c), EC 2.1.2.3, 3.5.4.10
   FAICAR → H2O + IMP  (cytosol)
   Genes: gvh:HMPREF9231_0718

24. 5'-AMP nucleotidase (rxn30907_c), EC 3.1.3.5, 3.1.3.99
   H2O + IMP ⇌ Phosphate + Inosine  (cytosol)
   Genes: bih:BIP78_1623

25. N-Ribosyladenine Ribohydrolase (rxn37586_c), EC 3.2.2.1, 3.2.2.7
   Adenosine + H2O ⇌ Adenine + beta-D-Ribofuranose  (cytosol)
   Genes: tta:Theth_1215 or gvh:HMPREF9231_1032 or gvg:HMPREF0421_21146

26. ADENPRIBOSYLTRAN-RXN (rxn38024_c), EC 2.4.2.7, 2.4.2.8
   Adenine + PRPP → PPi + AMP + H+  (cytosol)
   Genes: gvg:HMPREF0421_20854 or gvg:HMPREF0421_20441 or syf:Synpcc7942_2454

27. Amp Phosphoribohydrolase (rxn15018_c), EC 3.2.2.4
   H2O + AMP ⇌ alpha-D-Ribose 5-phosphate + Adenine  (cytosol)
   Genes: prag:EKN56_03970

28. Inosine 5'-triphosphate pyrophosphohydrolase (rxn32148_c), EC 3.6.1.-, 3.6.1.19, 3.6.1.8
   ITP + H2O → IMP + PPi + 2 H+  (cytosol)
   Genes: hadh:FRZ61_49710 or cst:CLOST_0588 or gvh:HMPREF9231_1158

29. Gtp Diphosphokinase (rxn33193_c), EC 2.7.6.5
   ATP + GTP ⇌ Guanosine 5'-triphosphate,3'-diphosphate + AMP + 2 H+  (cytosol)
   Genes: gvg:HMPREF0421_21112 or gvh:HMPREF9231_0928

30. Guanosine-5'-Triphosphate,3'-Diphosphate Pyrophosphatase (rxn33412_c), EC 3.6.1.11, 3.6.1.40
   H2O + Guanosine 5'-triphosphate,3'-diphosphate → Guanosine 3',5'-bis(diphosphate) + Phosphate + H+  (cytosol)
   Genes: gvg:HMPREF0421_20721

31. Guanosine-3',5'-bis(diphosphate) 3'-pyrophosphohydrolase (rxn33062_c), EC 3.1.7.2
   H2O + Guanosine 3',5'-bis(diphosphate) → PPi + GDP  (cytosol)
   Genes: gvh:HMPREF9231_0928

32. Sulfate Adenylyltransferase (rxn33490_c), EC 2.7.7.4
   APS + PPi → ATP + Sulfate  (cytosol)
   Genes: gak:X907_0578 or rpd:RPD_1153 or rpe:RPE_1761 or abq:ABAZ39_06030 or azt:TSH58p_03810

33. Adenylylsulfate Kinase (rxn27688_c), EC 2.7.1.25
   ATP + APS ⇌ 3-phosphoadenylylsulfate + ADP + H+  (cytosol)
   Genes: gak:X907_0578 or rpd:RPD_1153 or rpe:RPE_1761 or abq:ABAZ39_06030 or azt:TSH58p_03810

34. Phosphoribosylaminoimidazole-Succinocarboxamide Synthetase (rxn37546_c), EC 6.3.2.6
   L-Aspartate + 5'-Phosphoribosyl-4-carboxy-5-aminoimidazole + ATP → SAICAR + ADP + Phosphate + 2 H+  (cytosol)
   Genes: gvh:HMPREF9231_0695

35. APS:ATP adenylyltransferase (rxn35431_c), EC 2.7.7.53
   ATP + APS → AppppA + Sulfate + H+  (cytosol)
   Genes: cef:CE0265

36. P1,P4-Bis(5'-Adenosyl)-Tetraphosphate Adenylohydrolase (rxn00133_c), EC 3.6.1.17, 3.6.1.61
   H2O + AppppA ⇌ ATP + AMP + H+  (cytosol)
   Genes: pas:Pars_2202

37. ADP:ATP adenylyltransferase (rxn35428_c), EC 2.7.7.53
   ATP + ADP → Phosphate + H+ + AppppA  (cytosol)
   Genes: cef:CE0265

38. 2'-Deoxyguanosine 5'-diphosphate:oxidized-thioredoxin (rxn30429_c), EC 1.17.4.1
   GDP + trdrd ⇌ dGDP + H2O + trdox  (cytosol)
   Genes: mev:Metev_0772 or gvg:HMPREF0421_21333 or gvh:HMPREF9231_0189

39. Dgmp Phosphotransferase (rxn32939_c), EC 2.7.4.12, 2.7.4.8
   ATP + H+ + dGMP ⇌ ADP + dGDP  (cytosol)
   Genes: gvg:HMPREF0421_20760

40. dATP:pyruvate O2-phosphotransferase (rxn35430_c), EC 2.7.1.40
   Phosphoenolpyruvate + H+ + dGDP ⇌ Pyruvate + dGTP  (cytosol)
   Genes: gvg:HMPREF0421_20976

41. GTP:pyruvate 2-O-phosphotransferase (rxn35442_c), EC 2.7.1.40
   GDP + Phosphoenolpyruvate + H+ ⇌ Pyruvate + GTP  (cytosol)
   Genes: gvg:HMPREF0421_20976

42. dATP:pyruvate 2-O-phosphotransferase (rxn35439_c), EC 2.7.1.40
   Phosphoenolpyruvate + H+ + dADP ⇌ dATP + Pyruvate  (cytosol)
   Genes: gvg:HMPREF0421_20976

43. 2'-Deoxyguanosine 5'-triphosphate diphosphohydrolase (rxn32974_c), EC 3.6.1.-, 3.6.1.19
   dGTP + H2O → dGMP + PPi + 2 H+  (cytosol)
   Genes: hadh:FRZ61_49710 or cst:CLOST_0588 or gvh:HMPREF9231_1158

44. 2'-Deoxyguanosine 5'-monophosphate phosphohydrolase (rxn32378_c), EC 3.1.3.5
   H2O + dGMP → Phosphate + Deoxyguanosine  (cytosol)
   Genes: bih:BIP78_1623

45. dGTP triphosphohydrolase (rxn01352_c), EC 3.1.5.1
   H2O + dGTP ⇌ Deoxyguanosine + Triphosphate + H+  (cytosol)
   Genes: gvg:HMPREF0421_20910

46. 2'-Deoxyadenosine 5'-diphosphate:oxidized-thioredoxin (rxn30428_c), EC 1.17.4.1
   ADP + trdrd ⇌ dADP + H2O + trdox  (cytosol)
   Genes: mev:Metev_0772 or gvg:HMPREF0421_21333 or gvh:HMPREF9231_0189

47. Atp:Damp Phosphotransferase (rxn32473_c), EC 2.7.4.11, 2.7.4.3
   dAMP + ATP + H+ ⇌ ADP + dADP  (cytosol)
   Genes: gvg:HMPREF0421_21262

48. Glutamine Ribosylpyrophosphate 5-Phosphate Amidotransferase (rxn28100_c), EC 2.4.2.14
   H2O + L-Glutamine + PRPP → 5-Phosphoribosylamine + PPi + L-Glutamate + H+  (cytosol)
   Genes: gvg:HMPREF0421_20875

49. Phosphoribosylglycinamide Synthetase (rxn27916_c), EC 6.3.4.13
   ATP + Glycine + 5-Phosphoribosylamine → ADP + Phosphate + H+ + GAR  (cytosol)
   Genes: gvg:HMPREF0421_20877

50. Adenylate Cyclase, Nucleus (rxn35429_c), EC 4.6.1.1
   ATP → cAMP + PPi + H+  (cytosol)
   Genes: ter:Tery_3412 or aba:Acid345_2395 or arp:NIES39_A07050 or teh:GKE56_07695

51. Guanylate Cyclase, Nucleus (rxn35443_c), EC 4.6.1.1, 4.6.1.2
   GTP → cGMP + PPi + H+  (cytosol)
   Genes: ter:Tery_3412 or aba:Acid345_2395 or arp:NIES39_A07050 or teh:GKE56_07695

52. 1-(5'-Phosphoribosyl)-5-Amino-4-Imidazolecarboxamide:Pyrophosphate Phosphoribosyltransferase (rxn03039_c), EC 2.4.2.7
   5-Amino-4-imidazolecarboxyamide + PRPP → AICAR + PPi + H+  (cytosol)
   Genes: gvg:HMPREF0421_20854 or syf:Synpcc7942_2454

53. 3.6.4.9-RXN (rxn38233_c), EC 3.6.1.15, 3.6.1.3, 3.6.1.5
   H2O + ATP → ADP + Phosphate + H+  (cytosol)
   Genes: cki:Calkr_2296 or cben:EG339_12470 or cmq:B840_02390

54. Adenylokinase (rxn27685_c), EC 2.7.4.3
   ATP + AMP + H+ ⇌ 2 ADP  (cytosol)
   Genes: gvg:HMPREF0421_21262

55. 5-carboxyamino-1-(5-phospho-D-ribosyl)imidazole carboxymutase (rxn05115_c), EC 5.4.99.18
   5'-Phosphoribosyl-4-carboxy-5-aminoimidazole → H+ + 5-phosphoribosyl-5-carboxyaminoimidazole  (cytosol)
   Genes: gvg:HMPREF0421_20883

56. P1,P4-Bis(5'-nucleosyl)-tetraphosphate nucleotidohydrolase (rxn02020_c), EC 3.6.1.17
   XppppX + H2O → H+ + XMP + XTP  (cytosol)
   Genes: pas:Pars_2202

57. XTP pyrophosphohydrolase (rxn01962_c), EC 3.6.1.-, 3.6.1.19, 3.6.1.66
   XTP + H2O → XMP + PPi + 2 H+  (cytosol)
   Genes: hadh:FRZ61_49710 or cst:CLOST_0588 or gvh:HMPREF9231_1158

58. Bis(5'-Nucleosyl)-Tetraphosphatase (Asymmetrical) (rxn32324_c), EC 3.6.1.17
   GppppG + H2O → GTP + H+ + GMP  (cytosol)
   Genes: pas:Pars_2202

59. 5'-Nucleotidase (rxn31973_c), EC 3.1.3.5
   H2O + AMP → Phosphate + Adenosine  (cytosol)
   Genes: bih:BIP78_1623

60. 2'-Deoxyadenosine 5'-monophosphate phosphohydrolase (rxn33474_c), EC 3.1.3.5
   H2O + dAMP → Deoxyadenosine + Phosphate  (cytosol)
   Genes: bih:BIP78_1623